Beta oxidation of di-unsaturated fatty acids (n-6) (peroxisomal) in Homo sapiens
Subsystem of MCF-7 (SysBioChalmers/EnzymeConstrained_humanModels), a genome-scale metabolic model of Homo sapiens. It holds 20 reactions and 10 genes.

1. (arm) (arm_HMR_3301)
   linoleoyl-CoA + O2 → pmet_HMR_3301  (peroxisome)
   Genes: ACOX3 or ACOX1

2. (No1) (HMR_3302No1)
   H2O [peroxisome] + trans,cis,cis-2,9,12-octadecatrienoyl-CoA [peroxisome] + 1.52877e-07 prot_Q08426 [extracellular] → (3S)-3-hydroxylinoleoyl-CoA [peroxisome]
   Genes: EHHADH

3. (arm) (arm_HMR_3304)
   (3S)-3-hydroxylinoleoyl-CoA + NAD+ → pmet_HMR_3304  (peroxisome)
   Genes: EHHADH or HSD17B4

4. (arm) (arm_HMR_3305)
   3-oxolinoleoyl-CoA + CoA → pmet_HMR_3305  (peroxisome)
   Genes: ACAA1 or MYO5B

5. (arm) (arm_HMR_3306)
   cis,cis-palmito-7,10-dienoyl-CoA + O2 → pmet_HMR_3306  (peroxisome)
   Genes: ACOX3 or ACOX1

6. (No1) (HMR_3307No1)
   H2O [peroxisome] + trans,cis,cis-2,7,10-hexadecatrienoyl-CoA [peroxisome] + 1.52877e-07 prot_Q08426 [extracellular] → (3S)-3-hydroxy-cis,cis-palmito-7,10-dienoyl-CoA [peroxisome]
   Genes: EHHADH

7. (arm) (arm_HMR_3309)
   (3S)-3-hydroxy-cis,cis-palmito-7,10-dienoyl-CoA + NAD+ → pmet_HMR_3309  (peroxisome)
   Genes: EHHADH or HSD17B4

8. (arm) (arm_HMR_3310)
   3-oxo-cis,cis-7,10-hexadecadienoyl-CoA + CoA → pmet_HMR_3310  (peroxisome)
   Genes: ACAA1 or MYO5B

9. (arm) (arm_HMR_3311)
   cis,cis-myristo-5,8-dienoyl-CoA + O2 → pmet_HMR_3311  (peroxisome)
   Genes: ACOX3 or ACOX1

10. (No1) (HMR_3312No1)
   H2O [peroxisome] + trans-2-cis,cis-5,8-tetradecatrienoyl-CoA [peroxisome] + 1.52877e-07 prot_Q08426 [extracellular] → 3(S)-hydroxy-(5Z,8Z)-tetradecadienoyl-CoA [peroxisome]
   Genes: EHHADH

11. (arm) (arm_HMR_3314)
   3(S)-hydroxy-(5Z,8Z)-tetradecadienoyl-CoA + NAD+ → pmet_HMR_3314  (peroxisome)
   Genes: EHHADH or HSD17B4

12. (arm) (arm_HMR_3315)
   3-oxo-cis,cis-5,8-tetradecadienoyl-CoA + CoA → pmet_HMR_3315  (peroxisome)
   Genes: ACAA1 or MYO5B

13. (arm) (arm_HMR_3316)
   cis,cis-3,6-dodecadienoyl-CoA + O2 → pmet_HMR_3316  (peroxisome)
   Genes: EHHADH or ECI1 or ECI2

14. (No1) (HMR_3317No1)
   H2O [peroxisome] + trans,cis-lauro-2,6-dienoyl-CoA [peroxisome] + 1.52877e-07 prot_Q08426 [extracellular] → (3S)-3-hydroxydodec-cis-6-enoyl-CoA [peroxisome]
   Genes: EHHADH

15. (arm) (arm_HMR_3319)
   (3S)-3-hydroxydodec-cis-6-enoyl-CoA + NAD+ → pmet_HMR_3319  (peroxisome)
   Genes: EHHADH or HSD17B4

16. (arm) (arm_HMR_3320)
   3-oxolaur-6-cis-enoyl-CoA + CoA → pmet_HMR_3320  (peroxisome)
   Genes: ACAA1 or MYO5B

17. (arm) (arm_HMR_3321)
   4-cis-decenoyl-CoA → pmet_HMR_3321  (peroxisome)
   Genes: ACOX3 or ACOX1

18. (arm) (arm_HMR_3322)
   2-trans-4-cis-decadienoyl-CoA + NAD+ → pmet_HMR_3322  (peroxisome)
   Genes: DECR1 or DECR2

19. (arm) (arm_HMR_3323)
   (2E)-decenoyl-CoA → pmet_HMR_3323  (peroxisome)
   Genes: EHHADH or ECI1 or ECI2

20. (reversible) (arm) (arm_HMR_3323_REV)
   trans-3-decenoyl-CoA → pmet_HMR_3323_REV  (peroxisome)
   Genes: EHHADH or ECI1 or ECI2